RPMI_8226 (SysBioChalmers/EnzymeConstrained_humanModels): Beta oxidation of even-chain fatty acids (peroxisomal)
Organism: Homo sapiens
32 reactions and 9 genes.

reaction | equation | compartment | EC | gene rule | PMID
HMR 3053 | 12,15,18,21-tetracosatetraenoyl-CoA + 11 CoA + 11 H2O + 11 NAD+ + 7 O2 → 12 acetyl-CoA + 11 H+ + 7 H2O2 + 11 NADH | peroxisome | - | - | -
Acyl Coenzyme A Oxidase | hexacosanoyl-CoA + O2 → (2E)-hexacosenoyl-CoA + H2O2 | peroxisome | 1.3.3.6 | ACOX3 or ACOX1 | 7876265, 17458872
Acyl Coenzyme A Oxidase | O2 + tetracosanoyl-CoA → (2E)-tetracosenoyl-CoA + H2O2 | peroxisome | 1.3.3.6 | ACOX3 or ACOX1 | -
Enoyl Coenzyme A Hydratase | (2E)-tetracosenoyl-CoA + H2O → 3-hydroxytetracosanoyl-CoA | peroxisome | 4.2.1.17 | HADHA and EHHADH and ECI1 and ECI2 | -
3-Hydroxyacyl Coenzyme A Dehydrogenase | 3-hydroxytetracosanoyl-CoA + NAD+ → 3-oxotetracosanoyl-CoA + H+ + NADH | peroxisome | 1.1.1.35, 1.1.1.211 | ACAA1 and EHHADH and HSD17B4 | -
Acetyl Coenzyme A C-Acyltransferase | 3-oxotetracosanoyl-CoA + CoA → acetyl-CoA + docosanoyl-CoA | peroxisome | 2.3.1.16 | ACAA1 and MYO5B | -
Acyl Coenzyme A Oxidase | docosanoyl-CoA + O2 → (2E)-docosenoyl-CoA + H2O2 | peroxisome | 1.3.3.6 | ACOX3 or ACOX1 | -
Acyl Coenzyme A Oxidase | eicosanoyl-CoA + O2 → (2E)-eicosenoyl-CoA + H2O2 | peroxisome | 1.3.3.6 | ACOX3 or ACOX1 | -
HMR_3074 | O2 + stearoyl-CoA → (2E)-octadecenoyl-CoA + H2O2 | peroxisome | 1.3.3.6 | ACOX3 or ACOX1 | -
HMR_3078 | O2 + palmitoyl-CoA → (2E)-hexadecenoyl-CoA + H2O2 | peroxisome | 1.3.3.6 | ACOX3 or ACOX1 | 17603022, 6240978, 7876265
HMR_3079 | (2E)-hexadecenoyl-CoA + H2O → (S)-3-hydroxyhexadecanoyl-CoA | peroxisome | 4.2.1.17 | HADHA and EHHADH and ECI1 and ECI2 | 8012501, 8188243
HMR_3080 | (S)-3-hydroxyhexadecanoyl-CoA + NAD+ → 3-oxopalmitoyl-CoA + H+ + NADH | peroxisome | 1.1.1.35, 1.1.1.211 | ACAA1 and EHHADH and HSD17B4 | 10231530, 10329704, 1550553, 1651711, 7150615, 8188243, 8687463, 9553139
HMR_3081 | 3-oxopalmitoyl-CoA + CoA → acetyl-CoA + myristoyl-CoA | peroxisome | 2.3.1.16 | ACAA1 and MYO5B | 10706581, 1121274, 1679347, 3194209, 6378901, 8241273
HMR_3082 | myristoyl-CoA + O2 → (2E)-tetradecenoyl-CoA + H2O2 | peroxisome | 1.3.3.6 | ACOX3 or ACOX1 | 17603022, 6240978, 7876265
HMR_3083 | (2E)-tetradecenoyl-CoA + H2O → (S)-3-hydroxytetradecanoyl-CoA | peroxisome | 4.2.1.17 | HADHA and EHHADH and ECI1 and ECI2 | 8012501, 8188243
HMR_3084 | (S)-3-hydroxytetradecanoyl-CoA + NAD+ → 3-oxotetradecanoyl-CoA + H+ + NADH | peroxisome | 1.1.1.35, 1.1.1.211 | ACAA1 and EHHADH and HSD17B4 | 10231530, 10329704, 1550553, 1651711, 7150615, 8188243, 8687463, 9553139
HMR_3085 | 3-oxotetradecanoyl-CoA + CoA → acetyl-CoA + lauroyl-CoA | peroxisome | 2.3.1.16 | ACAA1 and MYO5B | 1121274, 1679347, 3194209, 6378901, 8241273
HMR_3086 | lauroyl-CoA + O2 → (2E)-dodecenoyl-CoA + H2O2 | peroxisome | 1.3.3.6 | ACOX3 or ACOX1 | 17603022, 6240978, 7876265
HMR_3087 | (2E)-dodecenoyl-CoA + H2O → (S)-3-hydroxydodecanoyl-CoA | peroxisome | 4.2.1.17 | HADHA and EHHADH and ECI1 and ECI2 | 8012501, 8188243
HMR_3088 | (S)-3-hydroxydodecanoyl-CoA + NAD+ → 3-oxododecanoyl-CoA + H+ + NADH | peroxisome | 1.1.1.35, 1.1.1.211 | ACAA1 and EHHADH and HSD17B4 | 10231530, 10329704, 1550553, 1651711, 7150615, 8188243, 8687463, 9553139
HMR_3089 | 3-oxododecanoyl-CoA + CoA → acetyl-CoA + decanoyl-CoA | peroxisome | 2.3.1.16 | ACAA1 and MYO5B | 1121274, 1679347, 3194209, 6378901, 8241273
HMR_3090 | decanoyl-CoA + O2 → (2E)-decenoyl-CoA + H2O2 | peroxisome | 1.3.3.6 | ACOX3 or ACOX1 | 17603022, 6240978, 7876265
Acyl Coenzyme A Oxidase | O2 + octanoyl-CoA → (2E)-octenoyl-CoA + H2O2 | peroxisome | 1.3.3.6 | ACOX3 or ACOX1 | 13295225, 3597357
Enoyl Coenzyme A Hydratase | (2E)-octenoyl-CoA + H2O → (S)-hydroxyoctanoyl-CoA | peroxisome | 4.2.1.17 | HADHA and EHHADH and ECI1 and ECI2 | 8012501, 8188243, 13295248
3-Hydroxyacyl Coenzyme A Dehydrogenase | (S)-hydroxyoctanoyl-CoA + NAD+ → 3-oxooctanoyl-CoA + H+ + NADH | peroxisome | 1.1.1.35, 1.1.1.211 | ACAA1 and EHHADH and HSD17B4 | 10231530, 10329704, 1550553, 1651711, 7150615, 8188243, 8687463, 9553139
Acetyl Coenzyme A C-Acyltransferase | 3-oxooctanoyl-CoA + CoA → acetyl-CoA + hexanoyl-CoA | peroxisome | 2.3.1.16 | ACAA1 and MYO5B | 1121274, 1679347, 3194209, 6378901, 8241273, 1550553
Acyl Coenzyme A Oxidase | hexanoyl-CoA + O2 → (2E)-hexenoyl-CoA + H2O2 | peroxisome | 1.3.3.6 | ACOX3 or ACOX1 | 13295225, 3597357
Enoyl Coenzyme A Hydratase | (2E)-hexenoyl-CoA + H2O → (S)-hydroxyhexanoyl-CoA | peroxisome | 4.2.1.17 | HADHA and EHHADH and ECI1 and ECI2 | 8012501, 8188243
3-Hydroxyacyl Coenzyme A Dehydrogenase | (S)-hydroxyhexanoyl-CoA + NAD+ → 3-oxohexanoyl-CoA + H+ + NADH | peroxisome | 1.1.1.35, 1.1.1.211 | ACAA1 and EHHADH and HSD17B4 | 10231530, 10329704, 1550553, 1651711, 7150615, 8188243, 8687463, 9553139
Acetyl Coenzyme A C-Acyltransferase | 3-oxohexanoyl-CoA + CoA → acetyl-CoA + butyryl-CoA | peroxisome | 2.3.1.16 | ACAA1 and MYO5B | 10806397, 1121274, 1679347, 1735445, 1979337, 2048733, 3194209, 6378901, 8241273, 1550553
Acyl Coenzyme A Oxidase | butyryl-CoA + O2 → crotonyl-CoA + H2O2 | peroxisome | 1.3.3.6 | ACOX3 or ACOX1 | 13295225, 3597357
HMR 3055 | (9Z,12Z,15Z,18Z)-tetracosatetraenoyl-CoA + 11 CoA + 11 H2O + 11 NAD+ + 11 O2 → 12 acetyl-CoA + 3 H+ + 11 H2O2 + 11 NADH | peroxisome | - | - | -

Genes: ACOX3, ACOX1, HADHA, EHHADH, ECI1, ECI2, ACAA1, HSD17B4, MYO5B